O-Antigen repeat unit biosynthesis - Lactiplantibacillus plantarum WCFS1
KEGG pathway lpl00542
Organism: Lactiplantibacillus plantarum WCFS1 (Prokaryotes > Bacteria > Bacilli > Lactiplantibacillus)
The steps and any description are KEGG's general ones. This genome's genes are matched to them by orthology.
Class: Metabolism > Glycan biosynthesis and metabolism

[Genes]
* tagO (lp_0730): undecaprenyl-phosphate N-acetyl-glucosaminyl transferase [K02851; EC 2.7.8.33, 2.7.8.35]
